One subsystem of 174.80 (emmamglass/PATHGENN), a genome-scale metabolic model of Leptospira borgpetersenii: 11 reactions and 9 genes.
The model file names no subsystems; reactions are grouped by the subsystem or pathway that their identifiers have in BiGG, VMH, KEGG or MetaCyc, so a group may be only a fragment of its pathway.
The model names genes by KEGG entries, such as bag:Bcoa_0368. These are probably homologs, not this organism's own genes.

1. 5-amino-6-(5-phosphoribitylamino)uracil phosphatase, EC 3.1.3.-, 3.1.3.104
   5-Amino-6--5-phosphoribitylaminouracil + H2O → 4--1-D-Ribitylamino-5-aminouracil + Phosphate  (cytosol)
   Genes: bag:Bcoa_0368

2. 5-amino-6-(D-ribitylamino)uracil butanedionetransferase, EC 2.5.1.78
   4--1-D-Ribitylamino-5-aminouracil + 3-4-dihydroxy-2-butanone4-phosphate → 2 H2O + Phosphate + H+ + 6-7-Dimethyl-8--1-D-ribityllumazine  (cytosol)
   Genes: lbj:LBJ_2504

3. 6,7-Dimethyl-8-(1-D-ribityl)lumazine:6,7-dimethyl-8-(1-D-ribityl), EC 2.5.1.9
   2 6-7-Dimethyl-8--1-D-ribityllumazine + H+ → Riboflavin + 4--1-D-Ribitylamino-5-aminouracil  (cytosol)
   Genes: lbj:LBJ_2151

4. ATP:riboflavin 5'-phosphotransferase, EC 2.7.1.26
   ATP + Riboflavin ⇌ ADP + FMN  (cytosol)
   Genes: lbj:LBJ_0645 or sbr:SY1_23010

5. ATP:FMN adenylyltransferase, EC 2.7.7.2
   ATP + FMN → PPi + FAD  (cytosol)
   Genes: lbj:LBJ_0645 or sbr:SY1_23010

6. GTP 7,8-8,9-dihydrolase (diphosphate-forming), EC 3.5.4.25
   3 H2O + GTP → 2,5-Diamino-6-(5'-phosphoribosylamino)-4-pyrimidineone + PPi + Formate + 3 H+  (cytosol)
   Genes: arn:CGK93_10245 or lbj:LBJ_2150

7. 2,5-Diamino-6-(5-Phospho-D-Ribitylamino)Pyrimidin-4(3H)-One:Nad+ 1'-Oxidoreductase, EC 1.1.1.302
   NADH + H+ + 2,5-Diamino-6-(5'-phosphoribosylamino)-4-pyrimidineone ⇌ 2,5-diamino-6-ribitylamino-4(3H)-pyrimidinone 5'-phosphate + NAD  (cytosol)
   Genes: lbl:LBL_2837

8. 2,5-Diamino-6-(5-Phospho-D-Ribitylamino)Pyrimidin-4(3H)-One:Nadp+ 1'-Oxidoreductase, EC 1.1.1.302
   NADPH + H+ + 2,5-Diamino-6-(5'-phosphoribosylamino)-4-pyrimidineone ⇌ NADP + 2,5-diamino-6-ribitylamino-4(3H)-pyrimidinone 5'-phosphate  (cytosol)
   Genes: lbl:LBL_2837

9. 2,5-Diamino-6-hydroxy-4-(5-phosphoribosylamino)-pyrimidine 2-aminohydrolase, EC 3.5.4.26
   H2O + H+ + 2,5-Diamino-6-(5'-phosphoribosylamino)-4-pyrimidineone → 5-Amino-6--5-phosphoribosylaminouracil + NH3  (cytosol)
   Genes: lbj:LBJ_2152

10. 5-Amino-6-(5-Phosphoribitylamino)Uracil:Nadp+ 1'-Oxidoreductase, EC 1.1.1.193
   NADP + 5-Amino-6--5-phosphoribitylaminouracil ⇌ NADPH + H+ + 5-Amino-6--5-phosphoribosylaminouracil  (cytosol)
   Genes: lbj:LBJ_2152

11. 3,4-Dihydroxy-2-butanone 4-phosphate synthase, EC 4.1.99.12
   D-Ribulose5-phosphate → 3-4-dihydroxy-2-butanone4-phosphate + Formate + H+  (cytosol)
   Genes: lbj:LBJ_2150

Genes: bag:Bcoa_0368, arn:CGK93_10245, lbj:LBJ_2150, lbl:LBL_2837, lbj:LBJ_2152, lbj:LBJ_2151, lbj:LBJ_0645, sbr:SY1_23010, lbj:LBJ_2504

Subsystem: Riboflavin metabolism